A KEGG organism pathway
Organism: Bifidobacterium animalis RH (Prokaryotes > Bacteria > Actinomycetota > Bifidobacterium)
Genes are placed on KEGG's reference pathway by orthology. The organism may not use every step.

Reaction sequence 1:
1. Acetyl-CoA <=> Acetyl phosphate. Acetyl-CoA + Orthophosphate <=> CoA + Acetyl phosphate (R00230, EC 2.3.1.8). Catalysed by phosphate acetyltransferase: EN10_04930.
2. Acetyl phosphate <=> Acetate. ATP + Acetate <=> ADP + Acetyl phosphate (R00315, EC 2.7.2.1). Catalysed by acetate kinase: EN10_04935.

Further reactions:
Enzyme N6-(dihydrolipoyl)lysine <=> Enzyme N6-(lipoyl)lysine. Enzyme N6-(dihydrolipoyl)lysine + NAD+ <=> Enzyme N6-(lipoyl)lysine + NADH + H+ (R07618, EC 1.8.1.4). Catalysed by dihydrolipoyl dehydrogenase: EN10_03560.
Phosphoenolpyruvate => Oxaloacetate. Orthophosphate + Oxaloacetate <=> H2O + Phosphoenolpyruvate + CO2 (R00345, EC 4.1.1.31). Catalysed by phosphoenolpyruvate carboxylase: EN10_00355.
Phosphoenolpyruvate => Pyruvate. ATP + Pyruvate <=> ADP + Phosphoenolpyruvate (R00200, EC 2.7.1.40). Catalysed by pyruvate kinase: EN10_04990.
Acetyl-CoA + Formate <=> Pyruvate. Acetyl-CoA + Formate <=> CoA + Pyruvate (R00212, EC 2.3.1.54). Catalysed by formate C-acetyltransferase: EN10_05485.
Acetyl-CoA => Malonyl-CoA. ATP + Acetyl-CoA + HCO3- <=> ADP + Orthophosphate + Malonyl-CoA (R00742, EC 6.4.1.2). Catalysed by acetyl-CoA/propionyl-CoA/long-chain acyl-CoA carboxylase, biotin carboxylase, biotin carboxyl carrier protein: EN10_00725, EN10_01600.
Acetyl-CoA => alpha-Isopropylmalate. alpha-Isopropylmalate + CoA <=> Acetyl-CoA + 3-Methyl-2-oxobutanoic acid + H2O (R01213, EC 2.3.3.13). Catalysed by 2-isopropylmalate synthase: EN10_01110.
Phosphoenolpyruvate => Pyruvate. Nucleoside triphosphate + Pyruvate <=> NDP + Phosphoenolpyruvate (R02320, EC 2.7.1.40). Catalysed by pyruvate kinase: EN10_04990.
(S)-Lactate <=> Pyruvate. (S)-Lactate + NAD+ <=> Pyruvate + NADH + H+ (R00703, EC 1.1.1.27). Catalysed by L-lactate dehydrogenase: EN10_01630, EN10_06165.
Acetaldehyde <=> Acetyl-CoA. Acetaldehyde + CoA + NAD+ <=> Acetyl-CoA + NADH + H+ (R00228, EC 1.2.1.10). Catalysed by acetaldehyde dehydrogenase / alcohol dehydrogenase: EN10_01915.
Ethanol <=> Acetaldehyde. Ethanol + NAD+ <=> Acetaldehyde + NADH + H+ (R00754, EC 1.1.1.1). Catalysed by acetaldehyde dehydrogenase / alcohol dehydrogenase: EN10_01915.

The pathway described above: Pyruvate metabolism - Bifidobacterium animalis RH
KEGG pathway banm00620
Class: Metabolism > Carbohydrate metabolism

Modules complete in this genome:
Phosphate acetyltransferase-acetate kinase pathway, acetyl-CoA => acetate (M00579)
